De Novo Triacylglycerol Biosynthesis TG(8:0/a-21:0/a-17:0) (SMP0145867)

Organism: Mus musculus
Category: Metabolite Pathway / Metabolic

Summary
A triglyceride (TG, triacylglycerol, TAG, or triacylglyceride) is an ester derived from glycerol and three fatty acids. Triglycerides are the main constituents of body fat in humans and other animals, as well as vegetable fat. They are also present in the blood to enable the bidirectional transference of adipose fat and blood glucose from the liver, and are a major component of human skin oils. (Wikipedia) De novo biosynthesis of triglycerides is also known as the phosphatidic acid pathway, and it is mainly associated with the liver and adipose tissue. All membrane-localized enzymes are coloured dark green in the image. First, dihydroxyacetone phosphate (or glycerone phosphate) from glycolysis is used by the cytosolic enzyme glycerol-3-phosphate dehydrogenase [NAD(+)] to synthesize sn-glycerol 3-phosphate. Second, the mitochondrial outer membrane enzyme glycerol-3-phosphate acyltransferase esterifies an acyl-group to the sn-1 position of sn-glycerol 3-phosphate to form 1-acyl-sn-glycerol 3-phosphate (lysophosphatidic acid or LPA). The next three steps are localized to the endoplasmic reticulum membrane. The enzyme 1-acyl-sn-glycerol-3-phosphate acyltransferase converts LPA into phosphatidic acid (1,2-diacyl-sn-glycerol 3-phosphate) by esterifying an acyl-group to the sn-2 position of the glycerol backbone. Next, magnesium-dependent phosphatidate phosphatase catalyzes the conversion of phosphatidic acid into diacylglycerol. Last, the enzyme diacylglycerol O-acyltransferase synthesizes triacylglycerol from diacylglycerol and a fatty acyl-CoA.

Reactions among these elements
1. Dihydroxyacetone phosphate + NADH => Glycerol 3-phosphate + NAD; catalyst: Glycerol-3-phosphate dehydrogenase [NAD(+)], cytoplasmic (Gpd1)
2. Octanoyl-CoA + Glycerol 3-phosphate => Coenzyme A + LysoPA(8:0/0:0); catalyst: Glycerol-3-phosphate acyltransferase (Gpam)
3. LysoPA(8:0/0:0) + Anteisoheneicosanoyl-CoA => Coenzyme A + PA(8:0/a-21:0); catalyst: 1-Acyl-sn-glycerol-3-phosphate acyltransferase (Agpat2)
4. PA(8:0/a-21:0) + Water => DG(8:0/a-21:0/0:0) + Phosphate; catalyst: Phosphatidate phosphatase (Lpin1)
5. DG(8:0/a-21:0/0:0) + Anteisoheptadecanoyl-CoA => TG(8:0/a-21:0/a-17:0) + Coenzyme A; catalyst: Diacylglycerol O-acyltransferase

Proteins
Glycerol-3-phosphate dehydrogenase [NAD(+)], cytoplasmic (Gpd1, P13707)

Metabolites
Anteisoheneicosanoyl-CoA; Anteisoheptadecanoyl-CoA; Coenzyme A; DG(8:0/a-21:0/0:0); Dihydroxyacetone phosphate; Glycerol 3-phosphate; Hydrogen Ion; LysoPA(8:0/0:0); NAD; NADH; Octanoyl-CoA; PA(8:0/a-21:0); Phosphate; TG(8:0/a-21:0/a-17:0); Water

References
PMID 3027100, PMID 3755721, PMID 3015943, PMID 1721057, PMID 16682971, PMID 16141072, PMID 9299423, PMID 14656967, PMID 15367102, PMID 11792863, PMID 11138012, PMID 9789033